Transport in Tannerella forsythia 92A2
Subsystem of 203275.8 (emmamglass/ProbioticsAndWomensHealth), a genome-scale metabolic model of Tannerella forsythia 92A2. It holds 43 reactions.
The model file names no subsystems; reactions are grouped by the subsystem or pathway that their identifiers have in BiGG, VMH, KEGG or MetaCyc, so a group may be only a fragment of its pathway.

- L-Proline [extracellular] <-> L-Proline [cytosol]. L-proline transport via diffusion (extracellular to periplasm), no gene assigned.
- BIOT [extracellular] <-> BIOT [cytosol]. TRANS-RXN0-240.cp, no gene assigned.
- L-Threonine [extracellular] + H2O [extracellular] + ATP [cytosol] -> ADP [cytosol] + Phosphate [cytosol] + H+ [cytosol] + L-Threonine [cytosol]. Atp Phosphohydrolase (Polar-Amino-Acid-Importing) (EC 3.6.3.21), no gene assigned.
- L-Threonine [extracellular] <-> L-Threonine [cytosol]. L-threonine transport via diffusion (extracellular to periplasm), no gene assigned.
- Adenosine [extracellular] <-> Adenosine [cytosol]. adenosine transport via diffusion (extracellular to periplasm), no gene assigned.
- 2 NADPH [cytosol] + O2 [cytosol] + 14 H+ [cytosol] -> 12 H+ [extracellular] + 2 H2O [extracellular] + 2 NADP [cytosol]. Light_rxn_1, no gene assigned.
- Riboflavin [extracellular] <-> Riboflavin [cytosol]. Riboflavin permease, no gene assigned.
- Folate [extracellular] <-> Folate [cytosol]. Folate Transport (Plasma Membrane), no gene assigned.
- Guanosine [extracellular] <-> Guanosine [cytosol]. guanosine transport via diffusion (extracellular to periplasm), no gene assigned.
- L-Tyrosine [extracellular] <-> L-Tyrosine [cytosol]. L-tyrosine transport via diffusion (extracellular to periplasm), no gene assigned.
- 2 L-Histidine [extracellular] + 2 H+ [extracellular] <-> 2 H+ [cytosol] + 2 L-Histidine [cytosol]. Cotransport of L-histidine and H+, no gene assigned.
- Sulfite [extracellular] + H+ [extracellular] <-> H+ [cytosol] + Sulfite [cytosol]. sulfate transport exchange via proton symport, no gene assigned.
- 2 H+ [extracellular] + 2 L-Leucine [extracellular] <-> 2 H+ [cytosol] + 2 L-Leucine [cytosol]. Cotransport of L-leucine and H+, no gene assigned.
- 2 Cl- [extracellular] + H+ [extracellular] <-> H+ [cytosol] + 2 Cl- [cytosol]. Chloride/Proton Antiport, no gene assigned.
- Thiamin [extracellular] <-> Thiamin [cytosol]. Thiamine transport via diffusion (extracellular to periplasm), no gene assigned.
- Ca2+ [extracellular] <-> Ca2+ [cytosol]. calcium (Ca+2) transport via diffusion (extracellular to periplasm), no gene assigned.
- Phosphoenolpyruvate [cytosol] + D-Fructose [extracellular] -> Pyruvate [cytosol] + D-fructose-6-phosphate [cytosol]. Fructose transport via PEP:Pyr PTS (f6p generating) (periplasm), no gene assigned.
- Oxaloacetate [extracellular] + H+ [extracellular] + 2 Na+ [extracellular] <-> CO2 [cytosol] + Pyruvate [cytosol] + 2 Na+ [cytosol]. Oxaloacetate Decarboxylase (na pump), no gene assigned.
- Co2+ [extracellular] + H2O [extracellular] + ATP [cytosol] <-> ADP [cytosol] + Phosphate [cytosol] + H+ [cytosol] + Co2+ [cytosol]. Rxnbwi-115367.Ce, no gene assigned.
- methymenaquinol 7 [extracellular] + Tetrathionate [extracellular] <-> methylmenaquinone 7 [cytosol] + 2 H2S2O3 [cytosol]. Tetrathionate Reductase, no gene assigned.
- Sulfite [extracellular] + 3 methymenaquinol 7 [extracellular] <-> 3 H2O [cytosol] + H2S [cytosol] + 3 methylmenaquinone 7 [cytosol]. Sulfite Reductase (methylmenaquinone), no gene assigned.
- L-Valine [extracellular] + H2O [extracellular] + ATP [cytosol] -> ADP [cytosol] + Phosphate [cytosol] + H+ [cytosol] + L-Valine [cytosol]. Nonpolar-Amino-Acid-Transporting Atpase (EC 3.6.3.22), no gene assigned.
- L-Tryptophan [extracellular] <-> L-Tryptophan [cytosol]. tryptophan uptake, no gene assigned.
- Pyridoxol [extracellular] <-> Pyridoxol [cytosol]. Vitamin B6 Transport (Plasma Membrane), no gene assigned.
- 2-Oxoglutarate [extracellular] + Oxaloacetate [extracellular] <-> 2-Oxoglutarate [cytosol] + Oxaloacetate [cytosol]. Dicarboxylate/tricarboxylate carrier (oaa:akg), no gene assigned.
- 2 L-Phenylalanine [extracellular] + 2 H+ [extracellular] <-> 2 L-Phenylalanine [cytosol] + 2 H+ [cytosol]. Cotransport of L-phenylalanine and H+, no gene assigned.
- PAN [extracellular] <-> PAN [cytosol]. Pantothenate transport via diffusion (extracellular to periplasm), no gene assigned.
- Mn2+ [extracellular] <-> Mn2+ [cytosol]. manganese transport in via permease (no H+), no gene assigned.
- 2 L-Alanine [extracellular] + 2 H+ [extracellular] <-> 2 L-Alanine [cytosol] + 2 H+ [cytosol]. Cotransport of L-alanine and H+, no gene assigned.
- 2 L-Methionine [extracellular] + 2 H+ [extracellular] <-> 2 L-Methionine [cytosol] + 2 H+ [cytosol]. Cotransport of L-methionine and H+, no gene assigned.
- Glucose-1-phosphate [extracellular] + H+ [extracellular] <-> H+ [cytosol] + Glucose-1-phosphate [cytosol]. D-Glucose 1-phosphate transport via proton symport, no gene assigned.
- Glucose-1-phosphate [extracellular] + 2 Phosphate [extracellular] <-> 2 Phosphate [cytosol] + Glucose-1-phosphate [cytosol]. Glucose-1-phosphate transport via phosphate antiport, no gene assigned.
- H2O [extracellular] + ATP [cytosol] + Mg [extracellular] -> ADP [cytosol] + Phosphate [cytosol] + H+ [cytosol] + Mg [cytosol]. Mg2+-Importing Atpase (EC 3.6.3.2, 7.2.2.m), no gene assigned.
- Citrulline [extracellular] <-> Citrulline [cytosol]. TRANS-RXN-227.cm, no gene assigned.
- L-Glutamate [extracellular] + L-Aspartate [extracellular] <-> L-Glutamate [cytosol] + L-Aspartate [cytosol]. aspartate-glutamate peroxisomal shuttle, no gene assigned.
- 2 H+ [extracellular] + 2 L-Cysteine [extracellular] <-> 2 H+ [cytosol] + 2 L-Cysteine [cytosol]. Cotransport of L-cysteine and H+, no gene assigned.
- L-Arginine [extracellular] + L-Glutamine [extracellular] <-> L-Arginine [cytosol] + L-Glutamine [cytosol]. sodium independent glutamine/arginine exchange, no gene assigned.
- 2 Glycine [extracellular] + 2 H+ [extracellular] <-> 2 Glycine [cytosol] + 2 H+ [cytosol]. Cotransport of L-glycine and H+, no gene assigned.
- 2 L-Serine [extracellular] + 2 H+ [extracellular] <-> 2 L-Serine [cytosol] + 2 H+ [cytosol]. Cotransport of L-serine and H+, no gene assigned.
- H+ [extracellular] + L-Isoleucine [extracellular] <-> H+ [cytosol] + L-Isoleucine [cytosol]. Trans-Rxnbwi-115637.Ce.Maizeexp.Ile_Ile, no gene assigned.
- L-Lysine [extracellular] <-> L-Lysine [cytosol]. L-lysine transport via diffusion (extracellular to periplasm), no gene assigned.
- D-Glucose [extracellular] + Phosphoenolpyruvate [cytosol] -> Pyruvate [cytosol] + D-glucose-6-phosphate [cytosol]. D-Glucose Transport Via Pep:Pyr Pts, no gene assigned.
- L-Asparagine [extracellular] <-> L-Asparagine [cytosol]. Trans-Rxnbwi-115362.Ce.Maizeexp.Asn_Asn, no gene assigned.